One subsystem of Model Exported from COBRA Toolbox (emilpaulitz/PCM), a genome-scale metabolic model of an organism or community that the file does not name: 5 reactions and 36 genes.

1. NAD+ phosphohydrolase, EC 3.6.1.22, 3.6.1.9
   H2O, water + NAD+ -> Adenosine 5-monophosphate + 2 H+, proton + Nicotinamide D-ribonucleotide  (chloroplast)
   Genes: At5g20070
   Note: Imported from aragem model, gpr from Uniprot

2. nicotinamide amidohydrolase, EC 3.5.1.19
   H2O, water + H+, proton + Nicotinamide -> Ammonia + Nicotinate  (chloroplast)
   Genes: GRMZM2G022192_T01.CDS or GRMZM5G819320_T01.CDS or GRMZM2G022192_T03.CDS or GRMZM5G819320_T02.CDS or GRMZM2G022192_T02.CDS or GRMZM2G443495_T02.CDS or GRMZM2G053466_T07.CDS or GRMZM2G169087_T01.CDS or GRMZM2G117614_T01.CDS or GRMZM2G053466_T08.CDS or GRMZM2G117614_T04.CDS or GRMZM2G111309_T01.CDS or GRMZM2G053466_T04.CDS or GRMZM2G443495_T04.CDS or GRMZM2G443495_T05.CDS or GRMZM2G159542_T02.CDS or GRMZM2G117614_T03.CDS or GRMZM2G443495_T01.CDS or GRMZM2G053466_T03.CDS or GRMZM2G159542_T01.CDS or GRMZM2G053466_T01.CDS or GRMZM2G053466_T02.CDS or GRMZM2G103825_T01.CDS or GRMZM2G023023_T01.CDS or GRMZM2G053466_T06.CDS or GRMZM2G443495_T03.CDS or GRMZM2G117614_T02.CDS or GRMZM2G053466_T05.CDS
   Note: Evidence and GPR from Uniprot or BRENDA

3. 5-phospho-alpha-D-ribose 1-diphosphate:nicotinate ligase (ADP, diphosphate-forming), EC 6.3.4.21
   H2O, water + Adenosine 5-triphosphate + 5-Phosphoribosyl 1-pyrophosphate + Nicotinate -> Adenosine 5-diphosphate + Orthophosphate + Diphosphate, Pyrophosphate + H+, proton + Nicotinic acid ribonucleotide  (chloroplast)
   Genes: Potri.007G045400 or Potri.005G139800
   Note: Evidence and GPR from Uniprot or BRENDA

4. ATP:nicotinamide-nucleotide adenylyltransferase, EC 2.7.7.1, 2.7.7.18
   Adenosine 5-triphosphate + H+, proton + Nicotinic acid ribonucleotide -> Diphosphate, Pyrophosphate + Deamino-NAD+  (chloroplast)
   Genes: Potri.005G032300 or Potri.013G021900 or Potri.T047200
   Note: Evidence and GPR from Uniprot or BRENDA

5. deamido-NAD+:L-glutamine amido-ligase (AMP-forming), EC 6.3.5.1
   H2O, water + Adenosine 5-triphosphate + Glutamine + Deamino-NAD+ -> NAD+ + Diphosphate, Pyrophosphate + Adenosine 5-monophosphate + Glutamate + H+, proton  (chloroplast)
   Genes: Potri.003G143700 or Potri.001G087400
   Note: Evidence and GPR from Uniprot or BRENDA

Genes: At5g20070, GRMZM2G022192_T01.CDS, GRMZM5G819320_T01.CDS, GRMZM2G022192_T03.CDS, GRMZM5G819320_T02.CDS, GRMZM2G022192_T02.CDS, GRMZM2G443495_T02.CDS, GRMZM2G053466_T07.CDS, GRMZM2G169087_T01.CDS, GRMZM2G117614_T01.CDS, GRMZM2G053466_T08.CDS, GRMZM2G117614_T04.CDS, GRMZM2G111309_T01.CDS, GRMZM2G053466_T04.CDS, GRMZM2G443495_T04.CDS, GRMZM2G443495_T05.CDS, GRMZM2G159542_T02.CDS, GRMZM2G117614_T03.CDS, GRMZM2G443495_T01.CDS, GRMZM2G053466_T03.CDS, GRMZM2G159542_T01.CDS, GRMZM2G053466_T01.CDS, GRMZM2G053466_T02.CDS, GRMZM2G103825_T01.CDS, GRMZM2G023023_T01.CDS, GRMZM2G053466_T06.CDS, GRMZM2G443495_T03.CDS, GRMZM2G117614_T02.CDS, GRMZM2G053466_T05.CDS, Potri.003G143700, Potri.001G087400, Potri.007G045400, Potri.005G139800, Potri.005G032300, Potri.013G021900, Potri.T047200

Subsystem: MetaCyc:NAD salvage (plants)